Pentose phosphate pathway in Escherichia coli O157 H7 str LSU 61
Subsystem of AGORA2 Escherichia coli O157 H7 str LSU 61, a genome-scale metabolic model of Escherichia coli O157 H7 str LSU 61, version 2.01. It holds 24 reactions and 19 genes.

1. 5-dehydro-D-gluconate reductase, EC 1.1.1.69
   5-Dehydro-D-gluconate + H+ + NADPH <-> D-gluconate + NADP+  (cytosol)

2. gluconokinase, EC 2.7.1.12
   ATP + D-gluconate -> 6-Phospho-D-gluconate + ADP + H+  (cytosol)
   Genes: ECOSU61_RS12940

3. 6-phosphogluconate dehydratase, EC 4.2.1.12
   6-Phospho-D-gluconate -> 2-Dehydro-3-deoxy-D-gluconate 6-phosphate + H2O  (cytosol)
   Genes: 926032.3.531_2.peg

4. 2-dehydro-3-deoxy-phosphogluconate aldolase, EC 4.1.2.14
   2-Dehydro-3-deoxy-D-gluconate 6-phosphate -> Glyceraldehyde 3-phosphate + Pyruvate  (cytosol)

5. 2-Deoxy-D-ribose-5-phosphate acetaldehyde-lyase, EC 4.1.2.4
   2-deoxy-D-ribose 5-phosphate(2-) <-> Acetaldehyde + Glyceraldehyde 3-phosphate  (cytosol)
   Genes: ECOSU61_RS07510

6. Transaldolase, EC 2.2.1.2
   Glyceraldehyde 3-phosphate + Sedoheptulose 7-phosphate <-> D-Erythrose 4-phosphate + D-Fructose 6-phosphate  (cytosol)
   Genes: 926032.3.1176_41.peg or 926032.3.7_41.peg

7. Sedoheptulose 1,7-bisphosphate D-glyceraldehyde-3-phosphate-lyase, EC 4.1.2.13
   Sedoheptulose 1,7-bisphosphate <-> Dihydroxyacetone phosphate + D-Erythrose 4-phosphate  (cytosol)
   Genes: (ECOSU61_RS28970 or ECOSU61_RS15550) or ECOSU61_RS19685

8. Transketolase, EC 2.2.1.1
   D-Erythrose 4-phosphate + D-xylulose 5-phosphate(2-) <-> D-Fructose 6-phosphate + Glyceraldehyde 3-phosphate  (cytosol)
   Genes: 926032.3.1177_42.peg or 926032.3.1683_42.peg

9. Transketolase, EC 2.2.1.1
   alpha-D-Ribose 5-phosphate + D-xylulose 5-phosphate(2-) <-> Glyceraldehyde 3-phosphate + Sedoheptulose 7-phosphate  (cytosol)
   Genes: 926032.3.1177_42.peg or 926032.3.1683_42.peg

10. ATPSedoheptulose 7-phosphate 1-phosphotransferase, EC 2.7.1.11
   ATP + Sedoheptulose 7-phosphate -> ADP + H+ + Sedoheptulose 1,7-bisphosphate  (cytosol)
   Genes: ECOSU61_RS10175

11. Deoxyribokinase, EC 2.7.1.15
   ATP + 2-deoxy-D-ribose -> 2-deoxy-D-ribose 5-phosphate(2-) + ADP + H+  (cytosol)
   Genes: ECOSU61_RS11005

12. 2-Deoxy-D-Ribose 1-Phosphate 1, 5-Phosphomutase Ec:5.4.2.7
   2-Deoxy-D-ribose 1-phosphate <-> 2-deoxy-D-ribose 5-phosphate(2-)  (cytosol)
   Genes: ECOSU61_RS07500

13. glucose 6-phosphate dehydrogenase
   D-Glucose 6-phosphate + NADP+ -> 6-phospho-D-glucono-1,5-lactone + H+ + NADPH  (cytosol)
   Genes: ECOSU61_RS21020

14. 6-Phosphogluconolactonase, EC 3.1.1.31
   6-phospho-D-glucono-1,5-lactone + H2O -> 6-Phospho-D-gluconate + H+  (cytosol)
   Genes: 926032.3.3955_32.peg

15. Glucose dehydrogenase (ubiquinone-8 as acceptor), periplasmatic
   D-glucose [periplasm] + H2O [periplasm] + Ubiquinone-8 [cytosol] -> D-gluconate [periplasm] + H+ [periplasm] + Ubiquinol-8 [cytosol]

16. L-idonate 5-dehydrogenase, EC 1.1.1.264
   5-Dehydro-D-gluconate + H+ + NADH <-> L-Idonate + NAD+  (cytosol)

17. Phosphopentomutase, EC 5.4.2.-, 5.4.2.2, 5.4.2.7
   alpha-D-Ribose 1-phosphate <-> alpha-D-Ribose 5-phosphate  (cytosol)
   Genes: ECOSU61_RS07500

18. Phosphoribosylpyrophosphate Synthetase, EC 2.7.6.1
   ATP + alpha-D-Ribose 5-phosphate <-> AMP + H+ + 5-Phospho-alpha-D-ribose 1-diphosphate  (cytosol)
   Genes: ECOSU61_RS02090

19. Ribose-5-Phosphate Isomerase, EC 5.3.1.6
   alpha-D-Ribose 5-phosphate <-> D-ribulose 5-phosphate(2-)  (cytosol)

20. Ribulose 5-Phosphate 3-Epimerase, EC 5.1.3.1
   D-ribulose 5-phosphate(2-) <-> D-xylulose 5-phosphate(2-)  (cytosol)
   Genes: ECOSU61_RS13200

21. Ribokinase, EC 2.7.1.15
   ATP + D-ribose -> ADP + H+ + alpha-D-Ribose 5-phosphate  (cytosol)
   Genes: ECOSU61_RS11005

22. D-Ribulokinase, EC 2.7.1.47
   ATP + D-ribulose -> ADP + H+ + D-ribulose 5-phosphate(2-)  (cytosol)
   Genes: ECOSU61_RS23230

23. L-ribulokinase (L-ribulose), EC 2.7.1.16
   ATP + L-Ribulose -> ADP + H+ + L-Ribulose 5-phosphate  (cytosol)
   Genes: ECOSU61_RS23230

24. Xylulokinase, EC 2.7.1.17
   ATP + D-xylulose -> ADP + H+ + D-xylulose 5-phosphate(2-)  (cytosol)
   Genes: ECOSU61_RS12140